487521.10 (emmamglass/ProbioticsAndWomensHealth): Steroid biosynthesis
Organism: Mycobacterium intracellulare ATCC 13950
12 reactions and 3 genes.
The model file names no subsystems; reactions are grouped by the subsystem or pathway that their identifiers have in BiGG, VMH, KEGG or MetaCyc, so a group may be only a fragment of its pathway.
Gene identifiers with a prefix, such as lal:AT746_06250, appear to be sequence matches in KEGG and can belong to other species.

- Cholesterol ester + H2O <=> Cholesterol + Carboxylic acid + H+ in the cytosol. cholesterol ester acylhydrolase (EC 3.1.1.13), encoded by lal:AT746_06250.
- Desmosterol + NADPH + H+ <=> NADP + Cholesterol in the cytosol. RXN66-28 (EC 1.3.1.72), encoded by blag:BLTE_05860.
- Isofucosterol + NADPH + H+ <=> Sitosterol + NADP in the cytosol. rxn07319 (EC 1.3.1.72), encoded by blag:BLTE_05860.
- 7-Dehydrodesmosterol + NADPH + H+ <=> Provitamin D3 + NADP in the cytosol. rxn11682 (EC 1.3.1.72), encoded by blag:BLTE_05860.
- NADPH + H+ + Lanosterol <=> 24,25-Dihydrolanosterol + NADP in the cytosol. lanosterol delta24-reductase (EC 1.3.1.72), encoded by blag:BLTE_05860.
- 24-Methylenecholesterol + NADPH + H+ <=> Campesterol + NADP in the cytosol. R07493 (EC 1.3.1.72), encoded by blag:BLTE_05860.
- Zymostenol + NADP <=> Zymosterol + NADPH + H+ in the cytosol. rxn03007 (EC 1.3.1.72), encoded by blag:BLTE_05860.
- 14-Demethyllanosterol + NADPH + H+ <=> 4,4-Dimethyl-5alpha-cholesta-8-en-3beta-ol + NADP in the cytosol. rxn11681 (EC 1.3.1.72), encoded by blag:BLTE_05860.
- Episterol + NADP <=> 5-Dehydroepisterol + NADPH + H+ in the cytosol. 5alpha-cholest-7-en-3beta-ol, NAD(P)H:oxygen 5-oxidoreductase (EC 1.14.21.6), encoded by hch:HCH_01597.
- Episterol <=> 2 H+ + 5-Dehydroepisterol in the cytosol. R07491 (EC 1.14.21.6, 1.3.3.-), encoded by hch:HCH_01597.
- delta7-Avenasterol <=> 5-Dehydroavenasterol + 2 H+ in the cytosol. rxn07317 (EC 1.14.21.6), encoded by hch:HCH_01597.
- Lathosterol + NADPH + O2 + H+ => 2 H2O + NADP + Provitamin D3 in the cytosol. Delta7-Sterol-C5(6)-Desaturase (EC 1.14.21.6), encoded by hch:HCH_01597.